Cardiolipin Biosynthesis CL(22:5(4Z,7Z,10Z,13Z,16Z)/16:1(9Z)/16:0/14:0) (SMP0689623)

Organism: Rattus norvegicus
Category: Metabolite Pathway / Metabolic
Propagated by homology from SMP0236760

Description
Cardiolipin (CL) is an important component of the inner mitochondrial membrane where it constitutes about 20% of the total lipid composition. It is essential for the optimal function of numerous enzymes that are involved in mitochondrial energy metabolism (Wikipedia). Cardiolipin biosynthesis occurs mainly in the mitochondria, but there also exists an alternative synthesis route for CDP-diacylglycerol that takes place in the endoplasmic reticulum. This second route may supplement this pathway. All membrane-localized enzymes are coloured dark green in the image. First, dihydroxyacetone phosphate (or glycerone phosphate) from glycolysis is used by the cytosolic enzyme glycerol-3-phosphate dehydrogenase [NAD(+)] to synthesize sn-glycerol 3-phosphate. Second, the mitochondrial outer membrane enzyme glycerol-3-phosphate acyltransferase esterifies an acyl-group to the sn-1 position of sn-glycerol 3-phosphate to form 1-acyl-sn-glycerol 3-phosphate (lysophosphatidic acid or LPA). Third, the enzyme 1-acyl-sn-glycerol-3-phosphate acyltransferase converts LPA into phosphatidic acid (PA or 1,2-diacyl-sn-glycerol 3-phosphate) by esterifying an acyl-group to the sn-2 position of the glycerol backbone. PA is then transferred to the inner mitochondrial membrane to continue cardiolipin synthesis. Fourth, magnesium-dependent phosphatidate cytidylyltransferase catalyzes the conversion of PA into CDP-diacylglycerol. Fifth, CDP-diacylglycerol--glycerol-3-phosphate 3-phosphatidyltransferase synthesizes phosphatidylglycerophosphate (PGP). Sixth, phosphatidylglycerophosphatase and protein-tyrosine phosphatase dephosphorylates PGP to form phosphatidylglycerol (PG). Last, cardiolipin synthase catalyzes the synthesis of cardiolipin by transferring a phosphatidyl group from a second CDP-diacylglycerol to PG. It requires a divalent metal cation cofactor.

References
PMID 15057822, PMID 22673903, PMID 15489334, PMID 15632090